Cardiolipin Biosynthesis CL(i-12:0/13:0/17:0/18:2(9Z,11Z)) (SMP0669510)

Organism: Rattus norvegicus
Category: Metabolite Pathway / Metabolic
Propagated by homology from SMP0227948

Description
Cardiolipin (CL) is an important component of the inner mitochondrial membrane where it constitutes about 20% of the total lipid composition. It is essential for the optimal function of numerous enzymes that are involved in mitochondrial energy metabolism (Wikipedia). Cardiolipin biosynthesis occurs mainly in the mitochondria, but there also exists an alternative synthesis route for CDP-diacylglycerol that takes place in the endoplasmic reticulum. This second route may supplement this pathway. All membrane-localized enzymes are coloured dark green in the image. First, dihydroxyacetone phosphate (or glycerone phosphate) from glycolysis is used by the cytosolic enzyme glycerol-3-phosphate dehydrogenase [NAD(+)] to synthesize sn-glycerol 3-phosphate. Second, the mitochondrial outer membrane enzyme glycerol-3-phosphate acyltransferase esterifies an acyl-group to the sn-1 position of sn-glycerol 3-phosphate to form 1-acyl-sn-glycerol 3-phosphate (lysophosphatidic acid or LPA). Third, the enzyme 1-acyl-sn-glycerol-3-phosphate acyltransferase converts LPA into phosphatidic acid (PA or 1,2-diacyl-sn-glycerol 3-phosphate) by esterifying an acyl-group to the sn-2 position of the glycerol backbone. PA is then transferred to the inner mitochondrial membrane to continue cardiolipin synthesis. Fourth, magnesium-dependent phosphatidate cytidylyltransferase catalyzes the conversion of PA into CDP-diacylglycerol. Fifth, CDP-diacylglycerol--glycerol-3-phosphate 3-phosphatidyltransferase synthesizes phosphatidylglycerophosphate (PGP). Sixth, phosphatidylglycerophosphatase and protein-tyrosine phosphatase dephosphorylates PGP to form phosphatidylglycerol (PG). Last, cardiolipin synthase catalyzes the synthesis of cardiolipin by transferring a phosphatidyl group from a second CDP-diacylglycerol to PG. It requires a divalent metal cation cofactor.

References
PMID 15057822, PMID 22673903, PMID 15489334, PMID 15632090